EMBL GEMs Roseburia faecis 2789STDY5608863: Oxidative Phosphorylation
Organism: Roseburia faecis 2789STDY5608863
6 reactions and 3 genes.
The model file names no subsystems; reactions are grouped by the subsystem or pathway that their identifiers have in BiGG, VMH, KEGG or MetaCyc, so a group may be only a fragment of its pathway.

1. Calcium transport via ABC system (CA2abc), EC 3.6.3.8
   ATP [cytosol] + H2O [cytosol] + Calcium [extracellular space] → ADP [cytosol] + Calcium [cytosol] + H+ [cytosol] + Phosphate [cytosol]
   Genes: WP_055262419.1

2. L-Lactate dehydrogenase (ubiquinone) (L_LACD2), EC 1.1.2.3
   L-Lactate + Ubiquinone-8 → Pyruvate + Ubiquinol-8  (cytosol)
   Genes: WP_055262013.1

3. L-Lactate dehydrogenase (menaquinone) (L_LACD3), EC 1.1.2.3
   L-Lactate + Menaquinone 8 → Menaquinol 8 + Pyruvate  (cytosol)
   Genes: WP_055262013.1

4. Nitrate reductase (Ubiquinol-8) (NO3R1)
   2 H+ [cytosol] + Nitrate [cytosol] + Ubiquinol-8 [cytosol] → H2O [cytosol] + Nitrite [cytosol] + Ubiquinone-8 [cytosol] + 2 H+ [extracellular space]

5. Tetrathionate Dehydrogenase Demethylmenaquinol 8 periplasm (TETDHpp2)
   2-Demethylmenaquinol 8 [cytosol] + Tetrathionate [periplasm] → 2-Demethylmenaquinone 8 [cytosol] + 2 H+ [periplasm] + 2 Thiosulfate [periplasm]

6. Thioredoxin reductase (NADPH) (TRDR), EC 1.8.1.9
   H+ + Nicotinamide adenine dinucleotide phosphate - reduced + Oxidized thioredoxin → Nicotinamide adenine dinucleotide phosphate + Reduced thioredoxin  (cytosol)
   Genes: WP_055260691.1